reduced_model_ZeLa_P2_Bio145 (LewisLabUCSD/iCHO3K): GALACTOSE METABOLISM
Organism: an organism or community that the file does not name
11 reactions and 18 genes.

- h2o + lactose ⇌ d-glucose + d-galactose in the cytosol. GapFill-R01100, encoded by Lct.
- atp c10h12n5o13p3 + d-galactose → H+ + adp c10h12n5o10p2 + alpha-d-galactose 1-phosphate in the cytosol. galactokinase, encoded by Galk1 or Galk2.
- h2o + udpgalactose ⇌ 2 H+ + ump c9h11n2o9p + alpha-d-galactose 1-phosphate in the cytosol. BiGGRxn67, encoded by Nudt14.
- H+ + Uridine 5'-triphosphate + alpha-d-galactose 1-phosphate ⇌ diphosphate + udpgalactose in the cytosol. BiGGRxn35 (EC 2.7.7.10, 2.7.7.64), encoded by Galt.
- udpglucose ⇌ udpgalactose in the cytosol. UDPglucose 4-epimerase (EC 5.1.3.2), encoded by Gale or LOC100759306.
- udpglucose + alpha-d-galactose 1-phosphate ⇌ d-glucose 1-phosphate + udpgalactose in the cytosol. UDPglucose--hexose-1-phosphate uridylyltransferase (EC 2.7.7.12), encoded by Galt.
- H+ + Uridine 5'-triphosphate + d-glucose 1-phosphate ⇌ diphosphate + udpglucose in the cytosol. UTP-glucose-1-phosphate uridylyltransferase, encoded by Ugp2.
- H+ + NADPH + d-galactose ⇌ NADP+ + galactitol in the cytosol. D-Galactose:NADP+ 1-oxidoreductase (EC 1.1.1.21), encoded by Akr1b1 or Akr1b8 or Akr1a1.
- h2o + lactose c12h22o11 → d-galactose + d-glucose in the extracellular space. b-galactosidase, extracellular (EC 3.2.1.108, 3.2.1.23), encoded by Lct or Glb1.
- h2o + lactose → d-galactose + d-glucose in the lysosome. b-galactosidase,lysosomal (EC 3.2.1.108, 3.2.1.23), encoded by (Ctsa and Glb1 and Galns and Neu1) or (Ctsa and Glb1).
- udpgalactose + d-glucose → H+ + udp c9h11n2o12p2 + lactose c12h22o11 in the Golgi apparatus. UDPgalactose:D-glucose 4-beta-D-galactosyltransferase, Golgi apparatus (EC 2.4.1.22), encoded by (B4galt1 and Lalba) or (B4galt2 and Lalba).